Path2Models BMID000000141667: Glutathione metabolism
Organism: Dickeya dadantii (strain Ech586)
20 reactions and 33 genes.
The model assigns no subsystems; reactions are grouped by the KEGG pathway of their KEGG reaction, so a group may be only a fragment of its pathway. Arrows are two-way because the pipeline did not curate directions.

- H(+) + 6-O-phosphono-D-glucono-1,5-lactone + NADPH <-> NADP(+) + beta-D-glucose 6-phosphate(2-) in the intracellular. D-glucose-6-phosphate:NADP+ 1-oxidoreductase (EC 1.1.1.49), encoded by Dd586_2187 or MetaCyc_GHDW_2234_MONOMER. KEGG R00835, R02736.
- CO(2) + D-ribulose 5-phosphate(2-) + NADPH <-> 6-phosphonatooxy-D-gluconate + NADP(+) in the intracellular. 6-phospho-D-gluconate:NADP+ 2-oxidoreductase (decarboxylating) (EC 1.1.1.-, 1.1.1.44), encoded by Dd586_1255 or MetaCyc_GHDW_2316_MONOMER or MetaCyc_GHDW_1293_MONOMER. KEGG R01528.
- CO(2) + 2-oxoglutarate + NADPH <-> NADP(+) + isocitrate(3-) in the intracellular. Isocitrate:NADP+ oxidoreductase (decarboxylating) (EC 1.1.1.42), encoded by Dd586_1934. KEGG R00267.
- H(+) + glutathione disulfide(2-) + NADPH <-> NADP(+) + 2 glutathione in the intracellular. glutathione:NADP+ oxidoreductase (EC 1.6.4.2, 1.8.1.7), encoded by Dd586_0014 or MetaCyc_GHDW_14_MONOMER. KEGG R00115.
- hydrogen peroxide + 2 glutathione <-> glutathione disulfide(2-) + 2 H2O in the intracellular. glutathione:hydrogen-peroxide oxidoreductase (EC 1.11.1.9), encoded by Dd586_1618 or Dd586_1826. KEGG R00274.
- H(+) + glutathione + ADP + phosphate <-> glycine + ATP + L-gamma-glutamyl-L-cysteinate(1-) in the intracellular. gamma-L-glutamyl-L-cysteine:glycine ligase (ADP-forming) (EC 6.3.2.3), encoded by Dd586_3633 or MetaCyc_GHDW_3713_MONOMER. KEGG R00497.
- H(+) + L-gamma-glutamyl-L-cysteinate(1-) + ADP + phosphate <-> ATP + L-cysteine zwitterion + L-glutamate in the intracellular. L-glutamate:L-cysteine gamma-ligase (ADP-forming) (EC 6.3.2.2), encoded by Dd586_3180 or MetaCyc_GHDW_3248_MONOMER. KEGG R00894.
- H2O + L-cysteinylglycine <-> glycine + L-cysteine zwitterion in the intracellular. L-cysteinylglycine dipeptidase (EC 3.4.11.1, 3.4.11.2, 3.4.11.23, 3.4.13.-, 3.4.13.18, 3.4.13.3), encoded by Dd586_1633 or Dd586_0391 or Dd586_3063 or Dd586_3248 or MetaCyc_GHDW_1677_MONOMER. KEGG R00899.
- H2O + R-S-Cysteinylglycine <-> S-alkyl-L-cysteine + glycine in the intracellular. R04951 (EC 3.4.11.1, 3.4.11.2, 3.4.11.23, 3.4.13.-), encoded by Dd586_1633 or Dd586_0391 or Dd586_3063 or Dd586_3248. KEGG R04951.
- H2O + R-S-Glutathione <-> H(+) + R-S-Cysteinylglycine + L-glutamate in the intracellular. (5-Glutamyl)-peptide:amino-acid 5-glutamyltransferase (EC 2.3.2.2), encoded by Dd586_2691 or Dd586_3270. KEGG R03916.
- H2O + glutathione <-> L-cysteinylglycine + L-glutamate in the intracellular. glutathione gamma-glutamylaminopeptidase (EC 2.3.2.2, 3.4.11.4, 3.4.19.13), encoded by Dd586_2691 or Dd586_3270. KEGG R00494.
- H(+) + an L-amino acid + glutathione <-> 5-L-glutamyl amino acid + L-cysteinylglycine in the intracellular. glutathione:L-amino-acid 5-glutamyltransferase (EC 2.3.2.2), encoded by Dd586_2691 or Dd586_3270 or MetaCyc_GHDW_2743_MONOMER or MetaCyc_GHDW_3343_MONOMER. KEGG R01262.
- H(+) + an L-amino acid + 5-oxo-L-prolinate <-> 5-L-glutamyl amino acid in the intracellular. (5-L-Glutamyl)-L-amino-acid 5-glutamyltransferase (cyclizing) (EC 2.3.2.4), no gene assigned. KEGG R03749.
- 2 H2O + ATP + 5-oxo-L-prolinate <-> H(+) + ADP + L-glutamate + phosphate in the intracellular. 5-oxo-L-proline amidohydrolase (ATP-hydrolysing) (EC 3.5.2.9), no gene assigned. KEGG R00251.
- hexyl group + R-S-Glutathione <-> glutathione + RX in the intracellular. RX:glutathione R-transferase (EC 2.5.1.18), encoded by Dd586_1680 or Dd586_1840 or Dd586_2446 or Dd586_2760 or Dd586_2786. KEGG R03522.
- H(+) + glutathionylspermidinium(2+) + ADP + phosphate <-> spermidine(3+) + ATP + glutathione in the intracellular. gamma-L-glutamyl-L-cysteinyl-glycine:spermidine ligase (ADP-forming) (EC 6.3.1.8, 6.3.1.9), encoded by MetaCyc_GHDW_336_MONOMER. KEGG R01917.
- H(+) + spermidine(3+) + 5'-S-methyl-5'-thioadenosine <-> putrescine + S-adenosylmethioninaminium in the intracellular. S-adenosylmethioninamine:putrescine 3-aminopropyltransferase (EC 2.5.1.16), encoded by Dd586_3154 or MetaCyc_GHDW_3216_MONOMER. KEGG R01920.
- H(+) + 5'-S-methyl-5'-thioadenosine + spermine(4+) <-> spermidine(3+) + S-adenosylmethioninaminium in the intracellular. S-adenosylmethioninamine:spermidine 3-aminopropyltransferase (EC 2.5.1.16, 2.5.1.22), encoded by Dd586_3154 or MetaCyc_GHDW_3216_MONOMER. KEGG R02869.
- H(+) + 5'-S-methyl-5'-thioadenosine + aminopropylcadaverine <-> S-adenosylmethioninaminium + cadaverine in the intracellular. S-adenosylmethioninamine:cadaverine 3-aminopropyltransferase (EC 2.5.1.16), encoded by Dd586_3154. KEGG R08359.
- H(+) + L-ornithinium(1+) <-> putrescine + CO(2) in the intracellular. L-ornithine carboxy-lyase (putrescine-forming) (EC 4.1.1.17), encoded by Dd586_0882 or MetaCyc_GHDW_909_MONOMER. KEGG R00670.

Genes: Dd586_1255, MetaCyc_GHDW_2316_MONOMER, MetaCyc_GHDW_1293_MONOMER, Dd586_2187, MetaCyc_GHDW_2234_MONOMER, Dd586_3154, MetaCyc_GHDW_3216_MONOMER, Dd586_0882, MetaCyc_GHDW_909_MONOMER, Dd586_1633, Dd586_0391, Dd586_3063, Dd586_3248, Dd586_2691, Dd586_3270, Dd586_1618, Dd586_1826, Dd586_1934, Dd586_3633, MetaCyc_GHDW_3713_MONOMER, Dd586_3180, MetaCyc_GHDW_3248_MONOMER, MetaCyc_GHDW_1677_MONOMER, MetaCyc_GHDW_2743_MONOMER, MetaCyc_GHDW_3343_MONOMER, Dd586_1680, Dd586_1840, Dd586_2446, Dd586_2760, Dd586_2786, Dd586_0014, MetaCyc_GHDW_14_MONOMER, MetaCyc_GHDW_336_MONOMER